One subsystem of Path2Models BMID000000142737, a genome-scale metabolic model of Corynebacterium pseudotuberculosis 1/06-A: 8 reactions and 11 genes.
The model assigns no subsystems; reactions are grouped by the KEGG pathway of their KEGG reaction, so a group may be only a fragment of its pathway. Arrows are two-way because the pipeline did not curate directions.

reaction | equation | compartment | EC | gene rule | PMID
(S)-3-Hydroxybutanoyl-CoA hydro-lyase | H2O + crotonoyl-CoA(4-) ⇌ (S)-3-hydroxybutanoyl-CoA(4-) | intracellular | 4.2.1.-, 4.2.1.116, 4.2.1.17, 4.2.1.55 | Cp106_0595 | -
Succinate-semialdehyde:NAD+ oxidoreductase | 2 H(+) + NADH(2-) + succinate(2-) ⇌ 4-oxobutanoate + H2O + NAD(+) | intracellular | 1.2.1.16, 1.2.1.24 | Cp106_0624 or Cp106_1889 | -
Succinate-semialdehyde:NADP+ oxidoreductase | 2 H(+) + succinate(2-) + NADPH ⇌ 4-oxobutanoate + H2O + NADP(+) | intracellular | 1.2.1.16, 1.2.1.79 | Cp106_0624 or Cp106_1889 | -
Succinate:ubiquinone oxidoreductase | succinate(2-) + Ubiquinone ⇌ Ubiquinol + fumarate(2-) | intracellular | 1.3.5.1 | Cp106_0237 or Cp106_0238 | -
pyruvate:pyruvate acetaldehydetransferase (decarboxylating) | H(+) + 2 pyruvate ⇌ CO(2) + 2-acetyllactate | intracellular | 2.2.1.6, 4.1.3.18 | Cp106_0876 | -
2-Acetolactate carboxy-lyase | H(+) + 2-acetyllactate ⇌ CO(2) + (R)-acetoin | intracellular | 4.1.1.5 | Cp106_0771 | -
pyruvate:ferredoxin 2-oxidoreductase (CoA-acetylating) | H(+) + CO(2) + reduced ferredoxin + acetyl-CoA(4-) ⇌ CoA + oxidized ferredoxin + pyruvate | intracellular | 1.2.7.-, 1.2.7.1 | Cp106_0234 or Cp106_0245 or Cp106_0463 or Cp106_1460 | -
Acetyl-CoA:formate C-acetyltransferase | CoA + pyruvate ⇌ acetyl-CoA(4-) + formate | intracellular | 1.97.1.4, 2.3.1.54 | Cp106_0245 or Cp106_0234 or Cp106_0463 or Cp106_1460 | -

Genes: Cp106_0595, Cp106_0624, Cp106_1889, Cp106_0876, Cp106_0245, Cp106_0234, Cp106_0463, Cp106_1460, Cp106_0771, Cp106_0237, Cp106_0238

Subsystem: Butanoate metabolism